One subsystem of AGORA2 Streptococcus mutans TCI 70, a genome-scale metabolic model of Streptococcus mutans TCI 70, version 2.01: 18 reactions.

1. Chorismate pyruvate lyase, EC 4.1.3.40
   chorismate -> 4-hydroxybenzoate + Pyruvate  (cytosol)
   MetaNetX MNXR1161

2. Hydroxybenzoate octaprenyltransferase, EC 2.5.1.39
   4-hydroxybenzoate + all-trans-Octaprenyl diphosphate -> 3-Octaprenyl-4-hydroxybenzoate + Diphosphate  (cytosol)
   MetaNetX MNXR55621

3. Octaprenyl-hydroxybenzoate decarboxylase, EC 4.1.1.-
   3-Octaprenyl-4-hydroxybenzoate + H+ -> 2-Octaprenylphenol + CO2  (cytosol)
   MetaNetX MNXR3978

4. 2-Octaprenylphenol hydroxylase (anaerobic)
   2-Octaprenylphenol + 2 ATP + 3 H2O + NAD+ -> 2-Octaprenyl-6-hydroxyphenol + 2 ADP + 3 H+ + NADH + 2 phosphate  (cytosol)
   MetaNetX MNXR3981

5. 2-octaprenyl-6-hydroxyphenol methylase, EC 2.1.1.222, 2.1.1.64
   2-Octaprenyl-6-hydroxyphenol + S-Adenosyl-L-methionine -> 2-Octaprenyl-6-methoxyphenol + S-Adenosyl-L-homocysteine + H+  (cytosol)
   MetaNetX MNXR3953

6. 2-octaprenyl-6-methoxyphenol hydroxylase (anaerobic), EC 1.14.13.-
   2-Octaprenyl-6-methoxyphenol + 2 ATP + 3 H2O + NAD+ -> 2-Octaprenyl-6-methoxy-1,4-benzoquinol + 2 ADP + 3 H+ + NADH + 2 phosphate  (cytosol)

7. 2-Octaprenyl-6-methoxy-benzoquinol methylase, EC 2.1.1.201
   2-Octaprenyl-6-methoxy-1,4-benzoquinol + S-Adenosyl-L-methionine -> 2-Octaprenyl-3-methyl-6-methoxy- 1,4-benzoquinol + S-Adenosyl-L-homocysteine + H+  (cytosol)
   MetaNetX MNXR69584

8. 2-Octaprenyl-3-methyl-6-methoxy-1,4-benzoquinol hydroxylase (anaerobic), EC 1.14.13.-
   2-Octaprenyl-3-methyl-6-methoxy- 1,4-benzoquinol + 2 ATP + 3 H2O + NAD+ -> 2-Octaprenyl-3-methyl-5-hydroxy-6-methoxy-1,4-benzoquinol + 2 ADP + 3 H+ + NADH + 2 phosphate  (cytosol)
   MetaNetX MNXR69587

9. 3-Dimethylubiquinonol 3-methyltransferase, EC 2.1.1.64
   2-Octaprenyl-3-methyl-5-hydroxy-6-methoxy-1,4-benzoquinol + S-Adenosyl-L-methionine -> S-Adenosyl-L-homocysteine + H+ + Ubiquinol-8  (cytosol)
   MetaNetX MNXR1632

10. S-adenosylmethione:2-demthylmenaquinone methyltransferase (menaquinone 7), reversed, EC 2.1.1.163
   S-Adenosyl-L-homocysteine + H+ + Menaquinone 7 -> 2-Demethylmenaquinone 7 + S-Adenosyl-L-methionine  (cytosol)
   MetaNetX MNXR81103

11. 1,4-dihydroxy-2-naphthoate polyprenyltransferase, EC 2.5.1.74
   2-Demethylmenaquinone 7 + CO2 + NADH + Diphosphate -> 1,4-Dihydroxy-2-naphthoate + all-trans-Heptaprenyl diphosphate + NAD+  (cytosol)
   MetaNetX MNXR79883

12. 1,4-dihydroxy-2-naphthoate octaprenyltransferase, EC 2.5.1.74
   1,4-Dihydroxy-2-naphthoate + H+ + all-trans-Octaprenyl diphosphate -> 2-Demethylmenaquinol 8 + CO2 + Diphosphate  (cytosol)
   MetaNetX MNXR55224

13. S-adenosylmethione:2-demthylmenaquinone methyltransferase (menaquinone 8)
   2-Demethylmenaquinone 8 + S-Adenosyl-L-methionine -> S-Adenosyl-L-homocysteine + H+ + Menaquinone 8  (cytosol)

14. 2 succinyl 6 hydroxy 2 4 cyclohexadiene 1 carboxylate synthase, EC 4.2.99.20, 2.2.1.9
   2-Oxoglutarate + H+ + Isochorismate <-> 2-Succinyl-6-hydroxy-2,4-cyclohexadiene-1-carboxylate + CO2 + Pyruvate  (cytosol)
   MetaNetX MNXR27537

15. O-succinylbenzoate-CoA synthase, EC 4.2.1.-
   2-Succinyl-6-hydroxy-2,4-cyclohexadiene-1-carboxylate -> H2O + o-Succinylbenzoate  (cytosol)
   MetaNetX MNXR4945

16. o-succinylbenzoate-CoA ligase, EC 6.2.1.26
   ATP + CoA + o-Succinylbenzoate -> AMP + Diphosphate + O-Succinylbenzoyl-CoA  (cytosol)
   MetaNetX MNXR4944

17. naphthoate synthase, EC 4.1.3.36
   O-Succinylbenzoyl-CoA -> CoA + 1,4-Dihydroxy-2-naphthoate  (cytosol)
   MetaNetX MNXR3857

18. isochorismate synthase, EC 5.4.99.6
   chorismate <-> Isochorismate  (cytosol)
   MetaNetX MNXR3070

Subsystem: Ubiquinone and other terpenoid-quinone biosynthesis